One subsystem of 868 (emmaatlls/git_repository_emma), a genome-scale metabolic model of an organism or community that the file does not name: 4 reactions and 3 genes.
The model file names no subsystems; reactions are grouped by the subsystem or pathway that their identifiers have in BiGG, VMH, KEGG or MetaCyc, so a group may be only a fragment of its pathway.

1. Selenate adenylyltransferase, EC 2.7.7.4
   ATP + H+ + Selenate → Adenylylselenate + Diphosphate  (cytosol)
   Genes: NCJNGA_04488

2. Adenylyl-selenate kinase, EC 2.7.1.25
   Adenylylselenate + ATP → 3'-Phosphoadenylylselenate + ADP + H+  (cytosol)
   Genes: NCJNGA_04488

3. O3-Acetyl-L-serine acetate-lyase (adding hydrogen sulfide), cytosol, EC 2.5.1.47
   O-Acetyl-L-serine + Selenide → Acetate + Selenocysteine  (cytosol)
   Genes: NCJNGA_03668

4. Selenocysteine lyase (nadph)
   NADPH + Selenocysteine → L-Alanine + NADP+ + Selenide  (cytosol)
   Genes: NCJNGA_03305

Subsystem: Selenoamino acid metabolism